Glycolysis/Gluconeogenesis in Thermotoga maritima MSB8
Subsystem of iTZ479_v2 (SBGlab/SBG_GEMs), a genome-scale metabolic model of Thermotoga maritima MSB8. It holds 13 reactions and 13 genes.

- D-Glycerate 2-phosphate <-> H2O + Phosphoenolpyruvate in the cytoplasm. enolase (EC 4.2.1.11), encoded by TM_0877.
- ADP + H+ + Phosphoenolpyruvate -> ATP + Pyruvate in the cytoplasm. pyruvate kinase (EC 2.7.1.40), encoded by TM_0208.
- ATP + Phosphate + Pyruvate -> AMP + H+ + Phosphoenolpyruvate + Diphosphate in the cytoplasm. Pyruvate,phosphate dikinase. (EC 2.7.9.1), encoded by TM_0272.
- ATP + D-Glucose -> ADP + D-Glucose 6-phosphate + H+ in the cytoplasm. hexokinase (D-glucose:ATP) (EC 2.7.1.1, 2.7.1.2), encoded by TM_1469.
- D-Glucose 6-phosphate <-> D-Fructose 6-phosphate in the cytoplasm. glucose-6-phosphate isomerase (EC 5.3.1.9), encoded by TM_1385.
- ATP + D-Fructose 6-phosphate -> ADP + D-Fructose 1,6-bisphosphate + H+ in the cytoplasm. phosphofructokinase (EC 2.7.1.11), encoded by TM_0209.
- D-Fructose 1,6-bisphosphate <-> Dihydroxyacetone phosphate + Glyceraldehyde 3-phosphate in the cytoplasm. fructose-bisphosphate aldolase (EC 4.1.2.13), encoded by TM_0273.
- Dihydroxyacetone phosphate <-> Glyceraldehyde 3-phosphate in the cytoplasm. triose-phosphate isomerase (EC 5.3.1.1), encoded by TM_0689.
- Glyceraldehyde 3-phosphate + NAD+ + Phosphate <-> 3-Phospho-D-glyceroyl phosphate + H+ + NADH in the cytoplasm. glyceraldehyde-3-phosphate dehydrogenase (EC 1.2.1.12, 1.2.1.59), encoded by TM_0688.
- 3-Phospho-D-glycerate + ATP <-> 3-Phospho-D-glyceroyl phosphate + ADP in the cytoplasm. phosphoglycerate kinase (EC 2.7.2.3), encoded by TM_0689.
- D-Fructose 1,6-bisphosphate + H2O -> D-Fructose 6-phosphate + Phosphate in the cytoplasm. fructose-bisphosphatase (EC 3.1.3.11), encoded by TM_1415.
- D-Fructose 6-phosphate + Diphosphate -> D-Fructose 1,6-bisphosphate + H+ + Phosphate in the cytoplasm. phosphofructokinase (ppi-dependent (EC 2.7.1.90), encoded by TM_0289.
- D-Glycerate 2-phosphate <-> 3-Phospho-D-glycerate in the cytoplasm. phosphoglycerate mutase (EC 5.4.2.1, 5.4.2.11, 5.4.2.12), encoded by TM_1774 or TM_1374.